SRR9206274.asm1 (Gibbons-Lab/2021_microbiome_course_data): Pyrimidine metabolism
Organism: an organism or community that the file does not name
20 reactions and 8 genes.
The model file names no subsystems; reactions are grouped by the subsystem or pathway that their identifiers have in BiGG, VMH, KEGG or MetaCyc, so a group may be only a fragment of its pathway.

1. DATP:cytidine 5'-phosphotransferase, EC 2.7.1.48
   Cytidine + DATP -> CMP + DADP + H+  (cytosol)
   Genes: k141_109_19

2. DATP:uridine 5'-phosphotransferase, EC 2.7.1.48
   DATP + Uridine -> DADP + H+ + UMP  (cytosol)
   Genes: k141_109_19

3. DCMP deaminase, EC 3.5.4.12
   DCMP + H2O + H+ -> DUMP + Ammonium  (cytosol)
   Genes: k141_36_140 or k141_83_74

4. DGTP:cytidine 5'-phosphotransferase, EC 2.7.1.48
   Cytidine + DGTP -> CMP + DGDP + H+  (cytosol)
   Genes: k141_109_19

5. DGTP:uridine 5'-phosphotransferase, EC 2.7.1.48
   DGTP + Uridine -> DGDP + H+ + UMP  (cytosol)
   Genes: k141_109_19

6. Dihydropyrimidinase, EC 3.5.2.2
   5,6-dihydrouracil + H2O -> N-Carbamoyl-beta-alanine + H+  (cytosol)
   Genes: k141_133_167

7. Beta-ureidopropionase, EC 3.5.1.6
   N-Carbamoyl-beta-alanine + H2O + 2 H+ -> Beta-Alanine + CO2 + Ammonium  (cytosol)
   Genes: k141_132_7

8. DTTP:cytidine 5'-phosphotransferase, EC 2.7.1.48
   Cytidine + DTTP -> CMP + DTDP + H+  (cytosol)
   Genes: k141_109_19

9. DTTP:uridine 5'-phosphotransferase, EC 2.7.1.48
   DTTP + Uridine -> DTDP + H+ + UMP  (cytosol)
   Genes: k141_109_19

10. RNTR3_2
   CTP + Reduced FMN -> DCTP + FMN C17H19N4O9P + H2O  (cytosol)
   Genes: k141_131_163

11. DCTP:cytidine 5'-phosphotransferase, EC 2.7.1.48
   Cytidine + DCTP -> CMP + DCDP + H+  (cytosol)
   Genes: k141_109_19

12. DCTP:uridine 5'-phosphotransferase, EC 2.7.1.48
   DCTP + Uridine -> DCDP + H+ + UMP  (cytosol)
   Genes: k141_109_19

13. RNTR4_2
   Reduced FMN + UTP -> DUTP + FMN C17H19N4O9P + H2O  (cytosol)
   Genes: k141_131_163

14. DUTP:cytidine 5'-phosphotransferase, EC 2.7.1.48
   Cytidine + DUTP <-> CMP + DUDP + H+  (cytosol)
   Genes: k141_109_19

15. DUTP:uridine 5'-phosphotransferase, EC 2.7.1.48
   DUTP + Uridine -> DUDP + H+ + UMP  (cytosol)
   Genes: k141_109_19

16. UTP:cytidine 5'-phosphotransferase, EC 2.7.1.48
   Cytidine + UTP -> CMP + H+ + UDP  (cytosol)
   Genes: k141_109_19

17. UTP:uridine 5'-phosphotransferase, EC 2.7.1.48
   Uridine + UTP -> H+ + UDP + UMP  (cytosol)
   Genes: k141_109_19

18. ITP:cytidine 5'-phosphotransferase, EC 2.7.1.48
   Cytidine + ITP -> CMP + H+ + IDP  (cytosol)
   Genes: k141_109_19 or k141_133_101

19. Pyruvate kinase(5), EC 2.7.1.40
   H+ + IDP + Phosphoenolpyruvate -> ITP + Pyruvate  (cytosol)
   Genes: k141_109_128

20. Uridine kinase (ITP:Uridine), EC 2.7.1.48
   ITP + Uridine -> H+ + IDP + UMP  (cytosol)
   Genes: k141_109_19 or k141_133_101

Genes: k141_132_7, k141_109_19, k141_36_140, k141_83_74, k141_133_167, k141_133_101, k141_109_128, k141_131_163